Path2Models BMID000000140233: Butanoate metabolism
Organism: Thauera sp. (strain MZ1T)
25 reactions and 78 genes.
The model assigns no subsystems; reactions are grouped by the KEGG pathway of their KEGG reaction, so a group may be only a fragment of its pathway. Arrows are two-way because the pipeline did not curate directions.

- H(+) + crotonoyl-CoA(4-) + FADH2 ⇌ H(+) + butanoyl-CoA + FAD in the intracellular. Butanoyl-CoA:oxygen 2-oxidoreductase (EC 1.3.3.6, 1.3.8.1, 1.3.8.7, 1.3.99.-, 1.3.99.2, 1.3.99.3), encoded by Tmz1t_0805 or Tmz1t_0408. KEGG R01175.
- H(+) + NADH(2-) + butanoyl-CoA ⇌ butanal + CoA + NAD(+) in the intracellular. butanal:NAD+ oxidoreductase (CoA-acylating) (EC 1.2.1.10, 1.2.1.57), encoded by Tmz1t_2078 or Tmz1t_3106. KEGG R01172.
- H(+) + butanal + NADPH ⇌ butan-1-ol + NADP(+) in the intracellular. R03545 (EC 1.1.1.-), no gene assigned. KEGG R03545.
- H(+) + NADH(2-) + butanal ⇌ butan-1-ol + NAD(+) in the intracellular. R03544 (EC 1.1.1.-), no gene assigned. KEGG R03544.
- H(+) + NADH(2-) + acetoacetyl-CoA(4-) ⇌ (S)-3-hydroxybutanoyl-CoA(4-) + NAD(+) in the intracellular. (S)-3-Hydroxybutanoyl-CoA:NAD+ oxidoreductase (EC 1.1.1.157, 1.1.1.211, 1.1.1.35), encoded by Tmz1t_0807 or Tmz1t_0809 or Tmz1t_1511 or Tmz1t_3082. KEGG R01975.
- H2O + crotonoyl-CoA(4-) ⇌ (S)-3-hydroxybutanoyl-CoA(4-) in the intracellular. (S)-3-Hydroxybutanoyl-CoA hydro-lyase (EC 4.2.1.-, 4.2.1.116, 4.2.1.17, 4.2.1.55), encoded by Tmz1t_0807 or Tmz1t_0876 or MetaCyc_GHEJ_87_MONOMER or MetaCyc_GHEJ_412_MONOMER or MetaCyc_GHEJ_649_MONOMER or MetaCyc_GHEJ_755_MONOMER or MetaCyc_GHEJ_883_MONOMER or MetaCyc_GHEJ_1518_MONOMER or MetaCyc_GHEJ_1523_MONOMER or MetaCyc_GHEJ_2304_MONOMER or MetaCyc_GHEJ_2428_MONOMER or MetaCyc_GHEJ_3453_MONOMER or MetaCyc_GHEJ_3554_MONOMER or MetaCyc_GHEJ_3934_MONOMER. KEGG R03026.
- (R)-3-hydroxybutanoyl-CoA(4-) ⇌ (S)-3-hydroxybutanoyl-CoA(4-) in the intracellular. (S)-3-Hydroxybutanoyl-CoA 3-epimerase (EC 5.1.2.3), encoded by Tmz1t_0807. KEGG R03276.
- H(+) + acetoacetyl-CoA(4-) + NADPH ⇌ (S)-3-hydroxybutanoyl-CoA(4-) + NADP(+) in the intracellular. (S)-3-Hydroxybutanoyl-CoA:NADP+ oxidoreductase (EC 1.1.1.157, 1.1.1.35), encoded by Tmz1t_1511 or Tmz1t_3082 or Tmz1t_0807 or Tmz1t_0809. KEGG R01976.
- 2 H(+) + succinate(2-) + NADPH ⇌ 4-oxobutanoate + H2O + NADP(+) in the intracellular. Succinate-semialdehyde:NADP+ oxidoreductase (EC 1.2.1.16, 1.2.1.79), encoded by Tmz1t_0428 or Tmz1t_0641 or MetaCyc_GHEJ_433_MONOMER. KEGG R00714.
- H(+) + acetoacetyl-CoA(4-) + NADPH ⇌ (R)-3-hydroxybutanoyl-CoA(4-) + NADP(+) in the intracellular. (R)-3-Hydroxybutanoyl-CoA:NADP+ oxidoreductase (EC 1.1.1.36), encoded by Tmz1t_1025 or Tmz1t_3122 or Tmz1t_3123. KEGG R01977.
- CoA + poly(3-hydroxybutyrate) ⇌ (R)-3-hydroxybutanoyl-CoA(4-) in the intracellular. R04254 (EC 2.3.1.-), encoded by Tmz1t_0188 or Tmz1t_0728 or Tmz1t_1023 or Tmz1t_1149 or Tmz1t_3124. KEGG R04254.
- H2O + crotonoyl-CoA(4-) ⇌ (R)-3-hydroxybutanoyl-CoA(4-) in the intracellular. (3R)-3-Hydroxybutanoyl-CoA hydro-lyase (EC 1.1.1.36, 4.2.1.55), no gene assigned. KEGG R03027.
- H(+) + butanoyl-CoA + NADPH ⇌ butanal + CoA + NADP(+) in the intracellular. butanal:NADP+ oxidoreductase (CoA-acylating) (EC 1.2.1.10, 1.2.1.57), no gene assigned. KEGG R01173.
- 2 H(+) + NADH(2-) + succinate(2-) ⇌ 4-oxobutanoate + H2O + NAD(+) in the intracellular. Succinate-semialdehyde:NAD+ oxidoreductase (EC 1.2.1.16, 1.2.1.24), encoded by Tmz1t_0428 or Tmz1t_0641 or MetaCyc_GHEJ_433_MONOMER or MetaCyc_GHEJ_646_MONOMER. KEGG R00713.
- H(+) + NADH(2-) + crotonoyl-CoA(4-) ⇌ butanoyl-CoA + NAD(+) in the intracellular. Butanoyl-CoA:(acceptor) 2,3-oxidoreductase (EC 1.3.1.44, 1.3.8.1, 1.3.99.2), encoded by Tmz1t_0408 or Tmz1t_0805. KEGG R01171.
- acetyl-CoA(4-) + butyrate ⇌ butanoyl-CoA + acetate in the intracellular. Butanoyl-CoA:acetate CoA-transferase (EC 2.8.3.8), encoded by MetaCyc_GHEJ_3714_MONOMER. KEGG R01179.
- 4-oxobutanoate + L-glutamate ⇌ 4-aminobutanoate + 2-oxoglutarate in the intracellular. 4-aminobutanoate:2-oxoglutarate aminotransferase (EC 2.6.1.19), encoded by Tmz1t_0429 or MetaCyc_GHEJ_434_MONOMER. KEGG R01648.
- 4-oxobutanoate + L-alanine zwitterion ⇌ 4-aminobutanoate + pyruvate in the intracellular. 4-aminobutyrate transaminase (pyruvate dependent) (EC 2.6.1.-, 2.6.1.96), encoded by Tmz1t_0429. KEGG R10178.
- H(+) + CO(2) + reduced ferredoxin + acetyl-CoA(4-) ⇌ CoA + oxidized ferredoxin + pyruvate in the intracellular. pyruvate:ferredoxin 2-oxidoreductase (CoA-acetylating) (EC 1.2.7.-, 1.2.7.1), encoded by Tmz1t_2962 or Tmz1t_2963 or Tmz1t_2964 or Tmz1t_2966 or Tmz1t_1413 or Tmz1t_1414 or Tmz1t_1415 or Tmz1t_1965 or Tmz1t_1966 or Tmz1t_1967 or Tmz1t_2542 or Tmz1t_3195 or Tmz1t_3196 or Tmz1t_3197 or MetaCyc_GHEJ_2894_MONOMER or MetaCyc_GHEJ_2900_MONOMER or MetaCyc_GHEJ_2901_MONOMER. KEGG R01196.
- H(+) + 2 pyruvate ⇌ CO(2) + 2-acetyllactate in the intracellular. pyruvate:pyruvate acetaldehydetransferase (decarboxylating) (EC 2.2.1.6, 4.1.3.18), encoded by Tmz1t_2773 or Tmz1t_2774 or Tmz1t_2879 or Tmz1t_3075 or Tmz1t_3076 or MetaCyc_GHEJ_2712_MONOMER or MetaCyc_GHEJ_3016_MONOMER or MetaCyc_GHEJ_3017_MONOMER. KEGG R00006, R00226.
- CoA + pyruvate ⇌ acetyl-CoA(4-) + formate in the intracellular. Acetyl-CoA:formate C-acetyltransferase (EC 1.97.1.4, 2.3.1.54), encoded by Tmz1t_1413 or Tmz1t_1414 or Tmz1t_1415 or Tmz1t_1965 or Tmz1t_1966 or Tmz1t_1967 or Tmz1t_2542 or Tmz1t_2962 or Tmz1t_2963 or Tmz1t_2964 or Tmz1t_2966 or Tmz1t_3195 or Tmz1t_3196 or Tmz1t_3197. KEGG R00212.
- CoA + acetoacetyl-CoA(4-) ⇌ 2 acetyl-CoA(4-) in the intracellular. Acetyl-CoA:acetyl-CoA C-acetyltransferase (EC 2.3.1.16, 2.3.1.9), encoded by Tmz1t_0732 or Tmz1t_0806 or Tmz1t_2491 or Tmz1t_2659. KEGG R00238.
- acetoacetate + acetyl-CoA(4-) ⇌ (3S)-3-hydroxy-3-methylglutaryl-CoA(5-) in the intracellular. (S)-3-hydroxy-3-methylglutaryl-CoA acetoacetate-lyase (acetyl-CoA-forming) (EC 4.1.3.4), encoded by Tmz1t_0753 or MetaCyc_GHEJ_758_MONOMER. KEGG R01360.
- diphosphate(3-) + acetoacetyl-CoA(4-) + AMP ⇌ CoA + acetoacetate + ATP in the intracellular. Acetoacetate:CoA ligase (AMP-forming) (EC 6.2.1.16), encoded by Tmz1t_1658. KEGG R01357.
- succinate(2-) + Ubiquinone ⇌ Ubiquinol + fumarate(2-) in the intracellular. Succinate:ubiquinone oxidoreductase (EC 1.3.5.1), encoded by Tmz1t_0123 or Tmz1t_0124 or Tmz1t_0125 or Tmz1t_1492 or Tmz1t_1493 or Tmz1t_1494 or Tmz1t_2547 or Tmz1t_2548 or Tmz1t_2549 or Tmz1t_2550. KEGG R02164.

Genes: Tmz1t_2962, Tmz1t_2963, Tmz1t_2964, Tmz1t_2966, Tmz1t_1413, Tmz1t_1414, Tmz1t_1415, Tmz1t_1965, Tmz1t_1966, Tmz1t_1967, Tmz1t_2542, Tmz1t_3195, Tmz1t_3196, Tmz1t_3197, MetaCyc_GHEJ_2894_MONOMER, MetaCyc_GHEJ_2900_MONOMER, MetaCyc_GHEJ_2901_MONOMER, Tmz1t_0805, Tmz1t_0408, Tmz1t_0807, Tmz1t_0809, Tmz1t_1511, Tmz1t_3082, Tmz1t_0876, MetaCyc_GHEJ_87_MONOMER, MetaCyc_GHEJ_412_MONOMER, MetaCyc_GHEJ_649_MONOMER, MetaCyc_GHEJ_755_MONOMER, MetaCyc_GHEJ_883_MONOMER, MetaCyc_GHEJ_1518_MONOMER, MetaCyc_GHEJ_1523_MONOMER, MetaCyc_GHEJ_2304_MONOMER, MetaCyc_GHEJ_2428_MONOMER, MetaCyc_GHEJ_3453_MONOMER, MetaCyc_GHEJ_3554_MONOMER, MetaCyc_GHEJ_3934_MONOMER, Tmz1t_0732, Tmz1t_0806, Tmz1t_2491, Tmz1t_2659, Tmz1t_0753, MetaCyc_GHEJ_758_MONOMER, Tmz1t_0428, Tmz1t_0641, MetaCyc_GHEJ_433_MONOMER, MetaCyc_GHEJ_646_MONOMER, Tmz1t_0429, MetaCyc_GHEJ_434_MONOMER, Tmz1t_2773, Tmz1t_2774, Tmz1t_2879, Tmz1t_3075, Tmz1t_3076, MetaCyc_GHEJ_2712_MONOMER, MetaCyc_GHEJ_3016_MONOMER, MetaCyc_GHEJ_3017_MONOMER, Tmz1t_1025, Tmz1t_3122, Tmz1t_3123, Tmz1t_1658, Tmz1t_0188, Tmz1t_0728, Tmz1t_1023, Tmz1t_1149, Tmz1t_3124, Tmz1t_2078, Tmz1t_3106, Tmz1t_0123, Tmz1t_0124, Tmz1t_0125, Tmz1t_1492, Tmz1t_1493, Tmz1t_1494, Tmz1t_2547, Tmz1t_2548, Tmz1t_2549, Tmz1t_2550, MetaCyc_GHEJ_3714_MONOMER